glycerophospholipid metabolism in an organism or community that the file does not name
Subsystem of ArabidopsisCoreModel (emilpaulitz/PCM), a genome-scale metabolic model of an organism or community that the file does not name. It holds 4 reactions and 10 genes.

1. phospholipase D, EC 3.1.4.4
   H2O [cytosol] + [GP0101] PC(16:0/18:2(9Z,12Z)) [outerChloroplastEnvelopeMembrane] -> H+ [cytosol] + Choline [cytosol] + [GP1001] PA(16:0/18:2(9Z,12Z)), eukaryotic [outerChloroplastEnvelopeMembrane]
   Genes: At1g52570 or At2g42010 or At3g05630 or At3g15730 or At3g16785 or At4g00240 or At4g11830 or At4g11840 or At4g11850 or At5g25370

2. phospholipase D, EC 3.1.4.4
   H2O [cytosol] + [GP0101] PC(18:1(9Z)_18:2(9Z,12Z)) [outerChloroplastEnvelopeMembrane] -> H+ [cytosol] + Choline [cytosol] + [GP1001] PA(18:1(9Z)_18:2(9Z,12Z)) [outerChloroplastEnvelopeMembrane]
   Genes: At1g52570 or At2g42010 or At3g05630 or At3g15730 or At3g16785 or At4g00240 or At4g11830 or At4g11840 or At4g11850 or At5g25370

3. phospholipase D, EC 3.1.4.4
   H2O [cytosol] + [GP0101] PC(18:2(9Z,12Z)/18:2(9Z,12Z)) [outerChloroplastEnvelopeMembrane] -> H+ [cytosol] + Choline [cytosol] + [GP1001] PA(18:2(9Z,12Z)/18:2(9Z,12Z)) [outerChloroplastEnvelopeMembrane]
   Genes: At1g52570 or At2g42010 or At3g05630 or At3g15730 or At3g16785 or At4g00240 or At4g11830 or At4g11840 or At4g11850 or At5g25370

4. sn-glycerol-3-phosphate:NADP+ 2-oxidoreductase, EC 1.1.1.94
   NADP+ + sn-Glycerol 3-phosphate -> H+ + Dihydroxyacetone phosphate + NADPH  (chloroplast)
   Note: Evidence and GPR from Uniprot or BRENDA